Path2Models BMID000000141931: Pentose phosphate pathway
Organism: Gallionella capsiferriformans (strain ES-2)
23 reactions and 39 genes.
The model assigns no subsystems; reactions are grouped by the KEGG pathway of their KEGG reaction, so a group may be only a fragment of its pathway. Arrows are two-way because the pipeline did not curate directions.

1. D-fructose-1,6-bisphosphate D-glyceraldehyde-3-phosphate-lyase (glycerone-phosphate-forming), EC 4.1.2.13
   D-fructofuranose 1,6-bisphosphate(4-) ⇌ D-glyceraldehyde 3-phosphate + glycerone phosphate  (intracellular)
   Genes: Galf_0032 or Galf_1709 or MetaCyc_GHXI_32_MONOMER
   KEGG R01068, R01070

2. Sedoheptulose-7-phosphate:D-glyceraldehyde-3-phosphate glycolaldehyde transferase, EC 2.2.1.1
   sedoheptulose 7-phosphate(2-) + D-glyceraldehyde 3-phosphate ⇌ D-xylulose 5-phosphate(2-) + D-ribose 5-phosphate  (intracellular)
   Genes: Galf_0028 or Galf_1086 or Galf_1087 or MetaCyc_GHXI_28_MONOMER or MetaCyc_GHXI_1111_MONOMER or MetaCyc_GHXI_1112_MONOMER
   KEGG R01641

3. ATP:D-ribose-5-phosphate diphosphotransferase, EC 2.7.6.1
   H(+) + AMP + 5-phosphoribosyl diphosphate ⇌ ATP + D-ribose 5-phosphate  (intracellular)
   Genes: Galf_0477 or MetaCyc_GHXI_492_MONOMER
   KEGG R01049

4. ATP:D-ribose 5-phosphotransferase, EC 2.7.1.15
   H(+) + ADP + D-ribose 5-phosphate ⇌ ATP + beta-D-ribose  (intracellular)
   Genes: Galf_1544
   KEGG R01051

5. D-ribose-5-phosphate aldose-ketose-isomerase, EC 5.3.1.20, 5.3.1.6
   D-ribulose 5-phosphate(2-) ⇌ D-ribose 5-phosphate  (intracellular)
   Genes: Galf_2504 or MetaCyc_GHXI_2561_MONOMER
   KEGG R01056

6. D-Ribose 1,5-phosphomutase, EC 5.4.2.2, 5.4.2.7
   alpha-D-ribose 1-phosphate(2-) ⇌ D-ribose 5-phosphate  (intracellular)
   Genes: Galf_0512 or Galf_2505
   KEGG R01057

7. D-Ribulose-5-phosphate 3-epimerase, EC 5.1.3.1
   D-xylulose 5-phosphate(2-) ⇌ D-ribulose 5-phosphate(2-)  (intracellular)
   Genes: Galf_2701 or MetaCyc_GHXI_2761_MONOMER
   KEGG R01529

8. 6-phospho-D-gluconate:NADP+ 2-oxidoreductase (decarboxylating), EC 1.1.1.-, 1.1.1.44
   CO(2) + D-ribulose 5-phosphate(2-) + NADPH ⇌ 6-phosphonatooxy-D-gluconate + NADP(+)  (intracellular)
   Genes: Galf_1905 or MetaCyc_GHXI_1957_MONOMER
   KEGG R01528

9. 6-Phospho-D-glucono-1,5-lactone lactonohydrolase, EC 3.1.1.31
   H2O + 6-O-phosphono-D-glucono-1,5-lactone ⇌ H(+) + 6-phosphonatooxy-D-gluconate  (intracellular)
   Genes: Galf_1906 or MetaCyc_GHXI_1958_MONOMER
   KEGG R02035

10. D-glucose-6-phosphate:NADP+ 1-oxidoreductase, EC 1.1.1.49
   H(+) + 6-O-phosphono-D-glucono-1,5-lactone + NADPH ⇌ NADP(+) + beta-D-glucose 6-phosphate(2-)  (intracellular)
   Genes: Galf_1908 or MetaCyc_GHXI_1960_MONOMER
   KEGG R00835, R02736

11. alpha-D-Glucose 6-phosphate ketol-isomerase, EC 5.1.3.15, 5.3.1.9
   alpha-D-glucose 6-phosphate(2-) ⇌ beta-D-glucose 6-phosphate(2-)  (intracellular)
   Genes: Galf_1368 or Galf_0297
   KEGG R02739

12. D-Fructose 6-phosphate:D-glyceraldehyde-3-phosphate glycolaldehyde transferase, EC 2.2.1.1
   D-xylulose 5-phosphate(2-) + D-erythrose 4-phosphate(2-) ⇌ D-glyceraldehyde 3-phosphate + beta-D-fructofuranose 6-phosphate(2-)  (intracellular)
   Genes: Galf_0028 or Galf_1086 or Galf_1087 or MetaCyc_GHXI_28_MONOMER or MetaCyc_GHXI_1111_MONOMER or MetaCyc_GHXI_1112_MONOMER
   KEGG R01067, R01830

13. sedoheptulose-7-phosphate:D-glyceraldehyde-3-phosphate glyceronetransferase, EC 2.2.1.2
   D-erythrose 4-phosphate(2-) + beta-D-fructofuranose 6-phosphate(2-) ⇌ sedoheptulose 7-phosphate(2-) + D-glyceraldehyde 3-phosphate  (intracellular)
   Genes: Galf_1911 or MetaCyc_GHXI_1963_MONOMER
   KEGG R01827, R08575

14. D-Xylulose 5-phosphate D-glyceraldehyde-3-phosphate-lyase (adding phosphate; acetyl-phosphate-forming), EC 4.1.2.22, 4.1.2.9
   H2O + acetyl phosphate(2-) + D-glyceraldehyde 3-phosphate ⇌ D-xylulose 5-phosphate(2-) + phosphate  (intracellular)
   Genes: MetaCyc_GHXI_1808_MONOMER
   KEGG R01621

15. 2-deoxy-D-ribose-5-phosphate acetaldehyde-lyase (D-glyceraldehyde-3-phosphate-forming), EC 4.1.2.4
   D-glyceraldehyde 3-phosphate + acetaldehyde ⇌ 2-deoxy-D-ribofuranose 5-phosphate(2-)  (intracellular)
   Genes: MetaCyc_GHXI_1759_MONOMER
   KEGG R01066

16. R02750, EC 2.7.1.15
   H(+) + 2-deoxy-D-ribofuranose 5-phosphate(2-) + ADP ⇌ ATP + Deoxyribose  (intracellular)
   Genes: Galf_1544
   KEGG R02750

17. 2-deoxy-D-ribose 1-phosphate 1,5-phosphomutase, EC 5.4.2.7
   2-deoxy-alpha-D-ribose 1-phosphate(2-) ⇌ 2-deoxy-D-ribofuranose 5-phosphate(2-)  (intracellular)
   KEGG R02749

18. ATP:D-fructose-6-phosphate 1-phosphotransferase, EC 2.7.1.11
   H(+) + D-fructofuranose 1,6-bisphosphate(4-) + ADP ⇌ ATP + beta-D-fructofuranose 6-phosphate(2-)  (intracellular)
   Genes: Galf_1238 or Galf_1572 or Galf_0037 or MetaCyc_GHXI_1272_MONOMER or MetaCyc_GHXI_1563_MONOMER or MetaCyc_GHXI_1611_MONOMER
   KEGG R00756, R04779

19. D-Fructose-1,6-bisphosphate 1-phosphohydrolase, EC 3.1.3.11
   H2O + D-fructofuranose 1,6-bisphosphate(4-) ⇌ beta-D-fructofuranose 6-phosphate(2-) + phosphate  (intracellular)
   Genes: Galf_0037 or Galf_1238 or Galf_1572 or MetaCyc_GHXI_37_MONOMER
   KEGG R00762, R04780

20. alpha-D-Glucose 6-phosphate ketol-isomerase, EC 5.3.1.9
   beta-D-fructofuranose 6-phosphate(2-) ⇌ alpha-D-glucose 6-phosphate(2-)  (intracellular)
   Genes: Galf_1368 or MetaCyc_GHXI_1404_MONOMER
   KEGG R02740

21. ADP:D-fructose-6-phosphate 1-phosphotransferase, EC 2.7.1.146
   H(+) + AMP + D-fructofuranose 1,6-bisphosphate(4-) ⇌ ADP + beta-D-fructofuranose 6-phosphate(2-)  (intracellular)
   Genes: Galf_0037 or Galf_1238 or Galf_1572
   KEGG R05805, R09084

22. ATP:ribose-1,5-bisphosphate phosphotransferase, EC 2.7.4.23
   5-phosphoribosyl diphosphate + ADP ⇌ ATP + alpha-D-ribose 1,5-bisphosphate  (intracellular)
   Genes: Galf_2752
   KEGG R06836

23. D-Glucono-1,5-lactone lactonohydrolase, EC 3.1.1.17
   H2O + D-glucono-1,5-lactone ⇌ H(+) + D-gluconate  (intracellular)
   KEGG R01519